Cardiolipin Biosynthesis CL(14:1(11Z)/14:1(9Z)/15:1(11Z)/27:1(11Z)) (PW009557)

Organism: Saccharomyces cerevisiae S288C
Source: YMDB

Reactions of these enzymes among the pathway's metabolites:
1. PA(14:1(11Z)/14:1(9Z)) + Hydrogen Ion + Cytidine triphosphate => Pyrophosphate + CDP-DG(14:1(11Z)/14:1(9Z)); enzyme: Phosphatidate cytidylyltransferase (CDS1), Phosphatidate cytidylyltransferase, mitochondrial (TAM41)
2. CDP-DG(14:1(11Z)/14:1(9Z)) + Glycerol 3-phosphate => PGP(16:0/16:0) + Hydrogen Ion + Cytidine monophosphate; enzyme: CDP-diacylglycerol--glycerol-3-phosphate 3-phosphatidyltransferase (PGS1)
3. PGP(16:0/16:0) + water => phosphate + PG(16:0/16:0); enzyme: Phosphatidylglycerophosphatase GEP4, mitochondrial (GEP4)
4. PG(16:0/16:0) + CDP-DG(15:1(11Z)/27:1(11Z)) => Cytidine monophosphate + Hydrogen Ion + CL(14:1(11Z)/14:1(9Z)/15:1(11Z)/27:1(11Z)); enzyme: Cardiolipin synthase (CRD1)
5. CL(14:1(11Z)/14:1(9Z)/15:1(11Z)/27:1(11Z)) => 1-MLCL(0:0/16:0/16:0/16:0); enzyme: Cld1p (N1P9W4)
6. 2-MLCL(16:0/16:0/16:0/0:0) => CL(14:1(11Z)/14:1(9Z)/15:1(11Z)/27:1(11Z)); enzyme: Taz1p (N1NWI7)

Proteins:
Probable 1-acyl-sn-glycerol-3-phosphate acyltransferase (SLC1, YDL052C, P33333); Glycerol-3-phosphate O-acyltransferase 1 (GPT1, YBL011W, P32784); Glycerol-3-phosphate O-acyltransferase 2 (GPT2, YKR067W, P36148); Lysophospholipid acyltransferase (ALE1, YOR175C, Q08548); CDP-diacylglycerol--glycerol-3-phosphate 3-phosphatidyltransferase (PGS1, YCL004W, P25578); Phosphatidate cytidylyltransferase (CDS1, YBR029C, P38221); Cardiolipin synthase (CRD1, YDL142C, Q07560); Lipase 5 (TGL5, YOR081C, Q12043); Lipase 4 (TGL4, YKR089C, P36165); Phosphatidylglycerophosphatase GEP4, mitochondrial (GEP4, YHR100C, P38812); Taz1p (N1NWI7); Cld1p (N1P9W4); Mitochondrial distribution and morphology protein 35 (MDM35, YKL053C-A, O60200); Mitochondrial distribution and morphology protein 10 (MDM10, YAL010C, P18409); Maintenance of mitochondrial morphology protein 1 (MMM1, YLL006W, P41800); Mitochondrial distribution and morphology protein 34 (MDM34, YGL219C, P53083); Phosphatidate cytidylyltransferase, mitochondrial (TAM41, YGR046W, P53230); Protein UPS1, mitochondrial (UPS1, YLR193C, Q05776); Lysophosphatidic acid:oleoyl-CoA acyltransferase 1 (LOA1, YPR139C, Q06508); Mitochondrial distribution and morphology protein 12 (MDM12, YOL009C, Q92328)

Metabolites:
Coenzyme A; Glycerol 3-phosphate; Pyrophosphate; LPA(16:0/0:0); Cytidine triphosphate; Palmityl-CoA; Dihydroxyacetone phosphate; Cytidine monophosphate; NADPH; NADP; hexadec-2-enoyl-CoA; palmitoyl-CoA; hydron; water; phosphate; PA(16:0/16:1(9Z)); CL(14:1(11Z)/14:1(9Z)/15:1(11Z)/27:1(11Z)); 1-MLCL(0:0/16:0/16:0/16:0); 2-MLCL(16:0/16:0/16:0/0:0); CDP-DG(14:1(11Z)/14:1(9Z)); CDP-DG(15:1(11Z)/27:1(11Z)); PA(14:1(11Z)/14:1(9Z)); PGP(16:0/16:0); PG(16:0/16:0); Glycerone phosphate